Pentose phosphate pathway in Agathobaculum desmolans ATCC 43058
Subsystem of EMBL GEMs Agathobaculum desmolans ATCC 43058, a genome-scale metabolic model of Agathobaculum desmolans ATCC 43058. It holds 8 reactions and 13 genes.
The model file names no subsystems; reactions are grouped by the subsystem or pathway that their identifiers have in BiGG, VMH, KEGG or MetaCyc, so a group may be only a fragment of its pathway.

1. Glucose 6-phosphate dehydrogenase (G6PDH2r), EC 1.1.1.49
   D-Glucose 6-phosphate + NADP+ <-> 6-phospho-D-glucono-1,5-lactone + H+ + NADPH  (cytosol)
   Genes: WP_031475251.1

2. Glucose 6 phosphate isomerase (G6PI), EC 5.3.1.9
   D-Glucose 6-phosphate <-> Beta D glucose 6 phosphate  (cytosol)
   Genes: WP_031473941.1

3. Phosphogluconate dehydrogenase (GND), EC 1.1.1.44
   6-Phospho-D-gluconate + NADP+ -> CO2 + NADPH + D-Ribulose 5-phosphate  (cytosol)
   Genes: WP_031475249.1

4. Ribulose 5-phosphate 3-epimerase (RPE), EC 5.1.3.1
   D-Ribulose 5-phosphate <-> D-Xylulose 5-phosphate  (cytosol)
   Genes: WP_031474016.1

5. Transketolase (TKT1), EC 2.2.1.1
   Alpha-D-Ribose 5-phosphate + D-Xylulose 5-phosphate <-> Glyceraldehyde 3-phosphate + Sedoheptulose 7-phosphate  (cytosol)
   Genes: (WP_031474620.1 and WP_031474622.1) or (WP_031474622.1 and WP_031475083.1) or (WP_031475082.1 and WP_031475083.1) or (WP_031476415.1 and WP_031476417.1)

6. Transketolase (TKT2), EC 2.2.1.1
   D-Erythrose 4-phosphate + D-Xylulose 5-phosphate <-> D-Fructose 6-phosphate + Glyceraldehyde 3-phosphate  (cytosol)
   Genes: (WP_031474620.1 and WP_031474622.1) or (WP_031474622.1 and WP_031475083.1) or (WP_031475082.1 and WP_031475083.1) or (WP_031476415.1 and WP_031476417.1)

7. Phosphofructokinase (s7p) (PFK_3), EC 2.7.1.11
   ATP + Sedoheptulose 7-phosphate -> ADP + H+ + Sedoheptulose 1,7-bisphosphate  (cytosol)
   Genes: WP_031473114.1 or WP_031474918.1

8. Sedoheptulose 1,7-bisphosphate D-glyceraldehyde-3-phosphate-lyase (FBA3), EC 4.1.2.13
   Sedoheptulose 1,7-bisphosphate <-> Dihydroxyacetone phosphate + D-Erythrose 4-phosphate  (cytosol)
   Genes: WP_031473795.1